Terpenoid backbone biosynthesis - Pantoea sp. PSNIH2
KEGG pathway panp00900
Organism: Pantoea sp. PSNIH2 (Prokaryotes > Bacteria > Enterobacteria > Pantoea)
Projected from a reference pathway through KEGG orthologs, so not all of it need apply to this organism.
Class: Metabolism > Metabolism of terpenoids and polyketides

[C5 isoprenoid biosynthesis, non-mevalonate pathway (module M00096, complete in this genome)]
1) D-Glyceraldehyde 3-phosphate + Pyruvate <=> 1-Deoxy-D-xylulose 5-phosphate. Pyruvate + D-Glyceraldehyde 3-phosphate <=> 1-Deoxy-D-xylulose 5-phosphate + CO2 (R05636, EC 2.2.1.7). Catalysed by 1-deoxy-D-xylulose-5-phosphate synthase: PSNIH2_12770.
2) 1-Deoxy-D-xylulose 5-phosphate => 2-C-Methyl-D-erythritol 4-phosphate. 2-C-Methyl-D-erythritol 4-phosphate + NADP+ <=> 1-Deoxy-D-xylulose 5-phosphate + NADPH + H+ (R05688, EC 1.1.1.267). Catalysed by 1-deoxy-D-xylulose-5-phosphate reductoisomerase: PSNIH2_14005.
3) 2-C-Methyl-D-erythritol 4-phosphate => 4-(Cytidine 5'-diphospho)-2-C-methyl-D-erythritol. 2-C-Methyl-D-erythritol 4-phosphate + CTP <=> 4-(Cytidine 5'-diphospho)-2-C-methyl-D-erythritol + Diphosphate (R05633, EC 2.7.7.60). Catalysed by 2-C-methyl-D-erythritol 4-phosphate cytidylyltransferase: PSNIH2_02445.
4) 4-(Cytidine 5'-diphospho)-2-C-methyl-D-erythritol => 2-Phospho-4-(cytidine 5'-diphospho)-2-C-methyl-D-erythritol. 4-(Cytidine 5'-diphospho)-2-C-methyl-D-erythritol + ATP <=> 2-Phospho-4-(cytidine 5'-diphospho)-2-C-methyl-D-erythritol + ADP (R05634, EC 2.7.1.148). Catalysed by 4-diphosphocytidyl-2-C-methyl-D-erythritol kinase: PSNIH2_09205.
5) 2-Phospho-4-(cytidine 5'-diphospho)-2-C-methyl-D-erythritol => 2-C-Methyl-D-erythritol 2,4-cyclodiphosphate. 2-Phospho-4-(cytidine 5'-diphospho)-2-C-methyl-D-erythritol <=> 2-C-Methyl-D-erythritol 2,4-cyclodiphosphate + CMP (R05637, EC 4.6.1.12). Catalysed by 2-C-methyl-D-erythritol 2,4-cyclodiphosphate synthase: ispF (PSNIH2_02450).
6) 2-C-Methyl-D-erythritol 2,4-cyclodiphosphate => 1-Hydroxy-2-methyl-2-butenyl 4-diphosphate. 2-C-Methyl-D-erythritol 2,4-cyclodiphosphate + 2 Reduced ferredoxin <=> 1-Hydroxy-2-methyl-2-butenyl 4-diphosphate + H2O + 2 Oxidized ferredoxin (R08689, EC 1.17.7.1). Catalysed by (E)-4-hydroxy-3-methylbut-2-enyl-diphosphate synthase: PSNIH2_03235. Alternatively: 1-Hydroxy-2-methyl-2-butenyl 4-diphosphate + H2O + Oxidized flavodoxin <=> 2-C-Methyl-D-erythritol 2,4-cyclodiphosphate + Reduced flavodoxin (R10859, EC 1.17.7.3). Catalysed by (E)-4-hydroxy-3-methylbut-2-enyl-diphosphate synthase: PSNIH2_03235.
7) 1-Hydroxy-2-methyl-2-butenyl 4-diphosphate => Isopentenyl diphosphate. 1-Hydroxy-2-methyl-2-butenyl 4-diphosphate + 2 Reduced ferredoxin + 2 H+ <=> Isopentenyl diphosphate + 2 Oxidized ferredoxin + H2O (R05884, EC 1.17.7.4). Catalysed by 4-hydroxy-3-methylbut-2-en-1-yl diphosphate reductase: ispH (PSNIH2_14665).
8) Isopentenyl diphosphate <=> Dimethylallyl diphosphate (R01123, EC 5.3.3.2). Catalysed by isopentenyl-diphosphate Delta-isomerase: PSNIH2_15485.

[C10-C20 isoprenoid biosynthesis, bacteria (module M00364, complete in this genome)]
1) Dimethylallyl diphosphate + Isopentenyl diphosphate => Geranyl diphosphate. Dimethylallyl diphosphate + Isopentenyl diphosphate <=> Diphosphate + Geranyl diphosphate (R01658, EC 2.5.1.1). Catalysed by farnesyl diphosphate synthase: PSNIH2_12765; geranylgeranyl diphosphate synthase, type II: PSNIH2_15490.
2) Geranyl diphosphate + Isopentenyl diphosphate => trans,trans-Farnesyl diphosphate. Geranyl diphosphate + Isopentenyl diphosphate <=> Diphosphate + trans,trans-Farnesyl diphosphate (R02003, EC 2.5.1.10). Catalysed by farnesyl diphosphate synthase: PSNIH2_12765; geranylgeranyl diphosphate synthase, type II: PSNIH2_15490.
3) trans,trans-Farnesyl diphosphate + Isopentenyl diphosphate => Geranylgeranyl diphosphate. trans,trans-Farnesyl diphosphate + Isopentenyl diphosphate <=> Diphosphate + Geranylgeranyl diphosphate (R02061, EC 2.5.1.29). Catalysed by geranylgeranyl diphosphate synthase, type II: PSNIH2_15490.

[Further reactions]
  trans-Anhydromevalonate 5-phosphate => Isopentenyl phosphate. trans-Anhydromevalonate 5-phosphate <=> Isopentenyl phosphate + CO2 (R12895, EC 4.1.1.126). Catalysed by flavin prenyltransferase: PSNIH2_04170, PSNIH2_08230.
  1-Hydroxy-2-methyl-2-butenyl 4-diphosphate => Dimethylallyl diphosphate. Dimethylallyl diphosphate + 2 Oxidized ferredoxin + H2O <=> 1-Hydroxy-2-methyl-2-butenyl 4-diphosphate + 2 Reduced ferredoxin + 2 H+ (R08210, EC 1.17.7.4). Catalysed by 4-hydroxy-3-methylbut-2-en-1-yl diphosphate reductase: ispH.
  trans,trans-Farnesyl diphosphate => di-trans,poly-cis-Undecaprenyl diphosphate. trans,trans-Farnesyl diphosphate + 8 Isopentenyl diphosphate <=> di-trans,poly-cis-Undecaprenyl diphosphate + 8 Diphosphate (R06447, EC 2.5.1.31). Catalysed by undecaprenyl diphosphate synthase: PSNIH2_14000.
  trans,trans-Farnesyl diphosphate => all-trans-Octaprenyl diphosphate. trans,trans-Farnesyl diphosphate + 5 Isopentenyl diphosphate <=> all-trans-Octaprenyl diphosphate + 5 Diphosphate (R09248, EC 2.5.1.90). Catalysed by octaprenyl-diphosphate synthase: PSNIH2_15920.

[Modules complete in this genome]
  C10-C20 isoprenoid biosynthesis, bacteria (M00364)
  C5 isoprenoid biosynthesis, non-mevalonate pathway (M00096)
